Pathway: Metabolic pathways - Prescottella soli (part 2 of 5)
KEGG pathway psow01100
Organism: Prescottella soli (Prokaryotes > Bacteria > Actinomycetota > Prescottella)
Genes are placed on KEGG's reference pathway by orthology. The organism may not use every step.
Only part of this genome's gene assignments is listed here.

## Pyrimidine deoxyribonucleotide biosynthesis, UDP => dTTP (module M00938, complete in this genome)
Step 1: UDP <=> dUDP. dUDP + Thioredoxin disulfide + H2O <=> Thioredoxin + UDP (R02018, EC 1.17.4.1). Catalysed by ribonucleoside-diphosphate reductase alpha chain: nrdE (ABI214_22350).
Step 2: dUDP <=> dUTP. ATP + dUDP <=> ADP + dUTP (R02331, EC 2.7.4.6). Catalysed by nucleoside-diphosphate kinase: ndk (ABI214_23550).
Step 3: dUTP <=> dUMP. dUTP + H2O <=> dUMP + Diphosphate (R02100, EC 3.6.1.23). Catalysed by dUTP diphosphatase: dut (ABI214_03715).
Step 4: dUMP <=> dTMP. 5,10-Methylenetetrahydrofolate + dUMP + NADPH + H+ <=> Tetrahydrofolate + dTMP + NADP+ (R06613, EC 2.1.1.148). Catalysed by thymidylate synthase (FAD): thyX (ABI214_04170).
Step 5: dTMP <=> dTDP. Reaction R02094.
Step 6: dTDP <=> dTTP. ATP + dTDP <=> ADP + dTTP (R02093, EC 2.7.4.6). Catalysed by nucleoside-diphosphate kinase: ndk.

## UDP-MurNAc biosynthesis, Fru-6P => UDP-MurNAc (module M00995, complete in this genome)
Step 1: D-Fructose 6-phosphate <=> D-Glucosamine 6-phosphate. L-Glutamine + D-Fructose 6-phosphate <=> L-Glutamate + D-Glucosamine 6-phosphate (R00768, EC 2.6.1.16). Catalysed by glutamine---fructose-6-phosphate transaminase (isomerizing): glmS (ABI214_20360).
Step 2: D-Glucosamine 6-phosphate <=> alpha-D-Glucosamine 1-phosphate. alpha-D-Glucosamine 1-phosphate <=> D-Glucosamine 6-phosphate (R02060, EC 5.4.2.10). Catalysed by phosphoglucosamine mutase: glmM (ABI214_20340).
Step 3: alpha-D-Glucosamine 1-phosphate <=> N-Acetyl-alpha-D-glucosamine 1-phosphate. Acetyl-CoA + alpha-D-Glucosamine 1-phosphate <=> CoA + N-Acetyl-alpha-D-glucosamine 1-phosphate (R05332, EC 2.3.1.157). Catalysed by bifunctional UDP-N-acetylglucosamine pyrophosphorylase / glucosamine-1-phosphate N-acetyltransferase: glmU (ABI214_07020).
Step 4: N-Acetyl-alpha-D-glucosamine 1-phosphate <=> UDP-N-acetyl-alpha-D-glucosamine. UTP + N-Acetyl-alpha-D-glucosamine 1-phosphate <=> Diphosphate + UDP-N-acetyl-alpha-D-glucosamine (R00416, EC 2.7.7.23). Catalysed by bifunctional UDP-N-acetylglucosamine pyrophosphorylase / glucosamine-1-phosphate N-acetyltransferase: glmU.
Step 5: UDP-N-acetyl-alpha-D-glucosamine <=> UDP-N-acetyl-3-(1-carboxyvinyl)-D-glucosamine. Phosphoenolpyruvate + UDP-N-acetyl-alpha-D-glucosamine <=> UDP-N-acetyl-3-(1-carboxyvinyl)-D-glucosamine + Orthophosphate (R00660, EC 2.5.1.7). Catalysed by UDP-N-acetylglucosamine 1-carboxyvinyltransferase: murA (ABI214_05155).
Step 6: UDP-N-acetyl-3-(1-carboxyvinyl)-D-glucosamine <=> UDP-N-acetylmuramate. Reaction R03191 or R03192.

## Mycolic acid biosynthesis, meromycolic acid + alpha-carboxyacyl-CoA + trehalose => TMM => TDM/mAGP/GMM (module M00887, complete in this genome)
Step 1: Very-long-chain acyl-CoA <=> Very-long-chain alpha-carboxyacyl-CoA. ATP + Very-long-chain acyl-CoA + HCO3- <=> ADP + Orthophosphate + Very-long-chain alpha-carboxyacyl-CoA (R13256, EC 6.4.1.-). Catalysed by acetyl-CoA/propionyl-CoA/long-chain acyl-CoA carboxylase, biotin carboxylase, biotin carboxyl carrier protein: ABI214_22110.
Step 2: New starting compound: Meromycolic acid <=> Meromycoloyl-[acp Pks13]. ATP + Meromycolic acid + Acyl-carrier protein <=> AMP + Diphosphate + Meromycoloyl-[acp Pks13] (R13274, EC 6.2.1.-). Catalysed by fatty acyl-AMP ligase FadD32: fadD32 (ABI214_12980).
Step 3: Meromycoloyl-[acp Pks13] + Very-long-chain alpha-carboxyacyl-CoA + alpha,alpha-Trehalose <=> Trehalose mycolic-beta-ketoester. Meromycoloyl-[acp] + Very-long-chain alpha-carboxyacyl-CoA + alpha,alpha-Trehalose <=> Trehalose mycolic-beta-ketoester + CoA + CO2 + Acyl-carrier protein (R13275). Catalysed by polyketide synthase 13: pks13 (ABI214_12975).
Step 4: Trehalose mycolic-beta-ketoester <=> Trehalose monomycolate. Reaction R13276.
Step 5: Trehalose monomycolate <=> Trehalose dimycolate. 2 Trehalose monomycolate <=> alpha,alpha-Trehalose + Trehalose dimycolate (R13277, EC 2.3.1.122). Catalysed by diacylglycerol O-acyltransferase / trehalose O-mycolyltransferase / mycolyltransferase Ag85: ABI214_13005.
Step 6: From the product of step 4: Trehalose monomycolate <=> mAGP. Trehalose monomycolate + AGP <=> alpha,alpha-Trehalose + mAGP (R13278, EC 2.3.1.-). Catalysed by diacylglycerol O-acyltransferase / trehalose O-mycolyltransferase / mycolyltransferase Ag85: ABI214_13005.
Step 7: From the product of step 4: Trehalose monomycolate + D-Glucose <=> Glucose monomycolate. Trehalose monomycolate + D-Glucose <=> alpha,alpha-Trehalose + Glucose monomycolate (R13280, EC 2.3.1.-). Catalysed by diacylglycerol O-acyltransferase / trehalose O-mycolyltransferase / mycolyltransferase Ag85: ABI214_13005.

## Ornithine biosynthesis, glutamate => ornithine (module M00028, complete in this genome)
Step 1: L-Glutamate <=> N-Acetyl-L-glutamate. Reaction R00259.
Step 2: N-Acetyl-L-glutamate <=> N-Acetyl-L-glutamate 5-phosphate. ATP + N-Acetyl-L-glutamate <=> ADP + N-Acetyl-L-glutamate 5-phosphate (R02649, EC 2.7.2.8). Catalysed by acetylglutamate kinase: argB (ABI214_01185).
Step 3: N-Acetyl-L-glutamate 5-phosphate <=> N-Acetyl-L-glutamate 5-semialdehyde. N-Acetyl-L-glutamate 5-semialdehyde + Orthophosphate + NADP+ <=> N-Acetyl-L-glutamate 5-phosphate + NADPH + H+ (R03443, EC 1.2.1.38). Catalysed by N-acetyl-gamma-glutamyl-phosphate reductase: argC (ABI214_01175).
Step 4: N-Acetyl-L-glutamate 5-semialdehyde <=> N-Acetylornithine. N-Acetylornithine + 2-Oxoglutarate <=> N-Acetyl-L-glutamate 5-semialdehyde + L-Glutamate (R02283, EC 2.6.1.11). Catalysed by acetylornithine/N-succinyldiaminopimelate aminotransferase: ABI214_01190.
Step 5: N-Acetylornithine <=> L-Ornithine. N-Acetylornithine + H2O <=> Acetate + L-Ornithine (R00669, EC 3.5.1.16). Catalysed by acetylornithine deacetylase: ABI214_23910.

## Citrate cycle, first carbon oxidation, oxaloacetate => 2-oxoglutarate (module M00010, complete in this genome)
Step 1: Oxaloacetate + Acetyl-CoA <=> Citrate. Citrate + CoA <=> Acetyl-CoA + H2O + Oxaloacetate (R00351, EC 2.3.3.5). Catalysed by 2-methylcitrate synthase: ABI214_09055.
Step 2: Citrate <=> Isocitrate. Citrate <=> cis-Aconitate + H2O (R01325, EC 4.2.1.3). Catalysed by aconitate hydratase A / 2-methylisocitrate dehydratase: acnA. Then: Isocitrate <=> cis-Aconitate + H2O (R01900, EC 4.2.1.3). Catalysed by aconitate hydratase A / 2-methylisocitrate dehydratase: acnA. Alternatively: Citrate <=> Isocitrate (R01324, EC 4.2.1.3). Catalysed by aconitate hydratase A / 2-methylisocitrate dehydratase: acnA.
Step 3: Isocitrate <=> 2-Oxoglutarate. Reaction R01899 then R00268 or R00267 or R00709.

## Citrate cycle, second carbon oxidation, 2-oxoglutarate => oxaloacetate (module M00011, complete in this genome)
Step 1: 2-Oxoglutarate + Enzyme N6-(lipoyl)lysine => [Dihydrolipoyllysine-residue succinyltransferase] S-succinyldihydrolipoyllysine. Reaction R00621 then R03316 or R01700.
Step 2: [Dihydrolipoyllysine-residue succinyltransferase] S-succinyldihydrolipoyllysine => Succinyl-CoA + Enzyme N6-(dihydrolipoyl)lysine. Reaction R02570.
Step 3: Enzyme N6-(dihydrolipoyl)lysine <=> Enzyme N6-(lipoyl)lysine. Enzyme N6-(dihydrolipoyl)lysine + NAD+ <=> Enzyme N6-(lipoyl)lysine + NADH + H+ (R07618, EC 1.8.1.4). Catalysed by dihydrolipoyl dehydrogenase: lpdA (ABI214_18720).
Step 4: Succinyl-CoA <=> Succinate. ATP + Succinate + CoA <=> ADP + Orthophosphate + Succinyl-CoA (R00405, EC 6.2.1.5). Catalysed by succinyl-CoA synthetase alpha subunit: sucD (ABI214_07570); succinyl-CoA synthetase beta subunit: sucC (ABI214_07575).
Step 5: Succinate <=> Fumarate. Reaction R02164 (ABI214_25275, ABI214_25280, sdhC), as in step 6 of module M00982.
Step 6: Fumarate <=> (S)-Malate. Reaction R01082.
Step 7: (S)-Malate <=> Oxaloacetate. Reaction R00361 (mqo), as in step 8 of module M00982.

## Pentose phosphate pathway, non-oxidative phase, fructose-6P => ribose-5P (module M00007, complete in this genome)
Step 1: D-Fructose 6-phosphate + D-Glyceraldehyde 3-phosphate <=> D-Erythrose 4-phosphate + D-Xylulose 5-phosphate (R01067, EC 2.2.1.1). Catalysed by transketolase: tkt (ABI214_02725).
Step 2: D-Erythrose 4-phosphate + D-Fructose 6-phosphate <=> Sedoheptulose 7-phosphate + D-Glyceraldehyde 3-phosphate. Sedoheptulose 7-phosphate + D-Glyceraldehyde 3-phosphate <=> D-Erythrose 4-phosphate + D-Fructose 6-phosphate (R08575, EC 2.2.1.2). Catalysed by transaldolase: tal (ABI214_02730).
Step 3: Sedoheptulose 7-phosphate + D-Glyceraldehyde 3-phosphate <=> D-Ribose 5-phosphate + D-Xylulose 5-phosphate (R01641, EC 2.2.1.1). Catalysed by transketolase: tkt.
Step 4: D-Xylulose 5-phosphate <=> D-Ribulose 5-phosphate. D-Ribulose 5-phosphate <=> D-Xylulose 5-phosphate (R01529, EC 5.1.3.1). Catalysed by ribulose-phosphate 3-epimerase: rpe (ABI214_02875).
Step 5: D-Ribulose 5-phosphate <=> D-Ribose 5-phosphate. Reaction R01056.

## Glycine cleavage system (module M00621, complete in this genome)
Step 1: Glycine + Lipoylprotein <=> [Protein]-S8-aminomethyldihydrolipoyllysine + CO2 (R03425, EC 1.4.4.2). Catalysed by glycine cleavage system P protein (glycine dehydrogenase): gcvP (ABI214_01440).
Step 2: [Protein]-S8-aminomethyldihydrolipoyllysine + Tetrahydrofolate <=> Dihydrolipoylprotein + 5,10-Methylenetetrahydrofolate + Ammonia (R04125, EC 2.1.2.10). Catalysed by glycine cleavage system T protein (aminomethyltransferase): gcvT (ABI214_24405).
Step 3: Dihydrolipoylprotein <=> Lipoylprotein. Dihydrolipoylprotein + NAD+ <=> Lipoylprotein + NADH + H+ (R03815, EC 1.8.1.4). Catalysed by dihydrolipoyl dehydrogenase: lpdA.
Step 4: From the substrate of step 2: Glycine + Tetrahydrofolate <=> Ammonia + 5,10-Methylenetetrahydrofolate. Glycine + Tetrahydrofolate + NAD+ <=> 5,10-Methylenetetrahydrofolate + Ammonia + CO2 + NADH + H+ (R01221, EC 1.4.1.27). Catalysed by glycine cleavage system P protein (glycine dehydrogenase): gcvP; dihydrolipoyl dehydrogenase: lpdA; glycine cleavage system T protein (aminomethyltransferase): gcvT; glycine cleavage system H protein: gcvH (ABI214_01415).

## dTDP-L-Rha biosynthesis, Glc-1P => dTDP-L-Rha (module M00793, complete in this genome)
Step 1: D-Glucose 1-phosphate <=> dTDP-glucose. dTTP + D-Glucose 1-phosphate <=> Diphosphate + dTDP-glucose (R02328, EC 2.7.7.24). Catalysed by glucose-1-phosphate thymidylyltransferase: rfbA (ABI214_12770).
Step 2: dTDP-glucose <=> dTDP-4-oxo-6-deoxy-D-glucose. dTDP-glucose <=> dTDP-4-oxo-6-deoxy-D-glucose + H2O (R06513, EC 4.2.1.46). Catalysed by dTDP-glucose 4,6-dehydratase: rfbB (ABI214_12760).
Step 3: dTDP-4-oxo-6-deoxy-D-glucose <=> dTDP-4-dehydro-beta-L-rhamnose (R06514, EC 5.1.3.13). Catalysed by dTDP-4-dehydrorhamnose 3,5-epimerase: rfbC (ABI214_06915), rfbC (ABI214_12775).
Step 4: dTDP-4-dehydro-beta-L-rhamnose <=> dTDP-L-rhamnose. dTDP-L-rhamnose + NADP+ <=> dTDP-4-dehydro-beta-L-rhamnose + NADPH + H+ (R02777, EC 1.1.1.133). Catalysed by dTDP-4-dehydrorhamnose reductase: rfbD (ABI214_21390).

## Lipoic acid biosynthesis, plants and bacteria, octanoyl-ACP => dihydrolipoyl-E2/H (module M00881, complete in this genome)
Step 1: Octanoyl-[acp] <=> [Lipoyl-carrier protein E2]-N6-octanoyl-L-lysine. Octanoyl-[acp] + Lipoyl-carrier protein E2 <=> [Lipoyl-carrier protein E2]-N6-octanoyl-L-lysine + Acyl-carrier protein (R12427, EC 2.3.1.181). Catalysed by lipoyl(octanoyl) transferase: lipB (ABI214_24375).
Step 2: [Lipoyl-carrier protein E2]-N6-octanoyl-L-lysine <=> Enzyme N6-(dihydrolipoyl)lysine. [Lipoyl-carrier protein E2]-N6-octanoyl-L-lysine + [Fe-S] cluster scaffold protein carrying a [4Fe-4S]2+ cluster + 2 S-Adenosyl-L-methionine + 2 Reduced [2Fe-2S] ferredoxin + 8 H+ <=> Enzyme N6-(dihydrolipoyl)lysine + [Fe-S] cluster scaffold protein + 2 Hydrogen sulfide + 4 Fe2+ + 2 L-Methionine + 2 5'-Deoxyadenosine + 2 Oxidized [2Fe-2S] ferredoxin (R12423, EC 2.8.1.8). Catalysed by lipoyl synthase: lipA (ABI214_24370).
Step 3: From the substrate of step 1: Octanoyl-[acp] <=> [Glycine cleavage system H]-N6-octanoyl-L-lysine. Octanoyl-[acp] + Glycine cleavage system H <=> [Glycine cleavage system H]-N6-octanoyl-L-lysine + Acyl-carrier protein (R12428, EC 2.3.1.181). Catalysed by lipoyl(octanoyl) transferase: lipB.
Step 4: [Glycine cleavage system H]-N6-octanoyl-L-lysine <=> Dihydrolipoylprotein. [Glycine cleavage system H]-N6-octanoyl-L-lysine + [Fe-S] cluster scaffold protein carrying a [4Fe-4S]2+ cluster + 2 S-Adenosyl-L-methionine + 2 Reduced [2Fe-2S] ferredoxin + 8 H+ <=> Dihydrolipoylprotein + [Fe-S] cluster scaffold protein + 2 Hydrogen sulfide + 4 Fe2+ + 2 L-Methionine + 2 5'-Deoxyadenosine + 2 Oxidized [2Fe-2S] ferredoxin (R12424, EC 2.8.1.8). Catalysed by lipoyl synthase: lipA.

## Serine biosynthesis, glycerate-3P => serine (module M00020, complete in this genome)
Step 1: 3-Phospho-D-glycerate <=> 3-Phosphonooxypyruvate. 3-Phospho-D-glycerate + NAD+ <=> 3-Phosphonooxypyruvate + NADH + H+ (R01513, EC 1.1.1.95). Catalysed by D-3-phosphoglycerate dehydrogenase / 2-oxoglutarate reductase: serA (ABI214_22605).
Step 2: 3-Phosphonooxypyruvate <=> O-Phospho-L-serine. O-Phospho-L-serine + 2-Oxoglutarate <=> 3-Phosphonooxypyruvate + L-Glutamate (R04173, EC 2.6.1.52). Catalysed by phosphoserine aminotransferase: serC (ABI214_08720).
Step 3: O-Phospho-L-serine <=> L-Serine. O-Phospho-L-serine + H2O <=> L-Serine + Orthophosphate (R00582, EC 3.1.3.3). Catalysed by phosphoserine phosphatase: serB (ABI214_22390).

## Adenine ribonucleotide biosynthesis, IMP => ADP,ATP (module M00049, complete in this genome)
Step 1: IMP <=> N6-(1,2-Dicarboxyethyl)-AMP. GTP + IMP + L-Aspartate <=> GDP + Orthophosphate + N6-(1,2-Dicarboxyethyl)-AMP (R01135, EC 6.3.4.4). Catalysed by adenylosuccinate synthase: ABI214_18245.
Step 2: N6-(1,2-Dicarboxyethyl)-AMP <=> AMP. N6-(1,2-Dicarboxyethyl)-AMP <=> Fumarate + AMP (R01083, EC 4.3.2.2). Catalysed by adenylosuccinate lyase: purB.
Step 3: AMP => ADP. Reaction R00127 or R00333.
Step 4: ADP <=> ATP. ATP + NDP <=> ADP + Nucleoside triphosphate (R00331, EC 2.7.4.6). Catalysed by nucleoside-diphosphate kinase: ndk.

## Ectoine biosynthesis, aspartate => ectoine (module M00033, complete in this genome)
Step 1: L-Aspartate <=> 4-Phospho-L-aspartate. Reaction R00480.
Step 2: 4-Phospho-L-aspartate <=> L-Aspartate 4-semialdehyde. Reaction R02291.
Step 3: L-Aspartate 4-semialdehyde <=> L-2,4-Diaminobutanoate. L-Glutamate + L-Aspartate 4-semialdehyde <=> 2-Oxoglutarate + L-2,4-Diaminobutanoate (R06977, EC 2.6.1.76). Catalysed by diaminobutyrate-2-oxoglutarate transaminase: ectB (ABI214_23600).
Step 4: L-2,4-Diaminobutanoate <=> N(gamma)-Acetyldiaminobutyrate. L-2,4-Diaminobutanoate + Acetyl-CoA <=> N(gamma)-Acetyldiaminobutyrate + CoA (R06978, EC 2.3.1.178). Catalysed by L-2,4-diaminobutyric acid acetyltransferase: ectA (ABI214_23605).
Step 5: N(gamma)-Acetyldiaminobutyrate <=> Ectoine. N(gamma)-Acetyldiaminobutyrate <=> H2O + Ectoine (R06979, EC 4.2.1.108). Catalysed by L-ectoine synthase: ABI214_23595.

## Histidine degradation, histidine => N-formiminoglutamate => glutamate (module M00045, complete in this genome)
Step 1: L-Histidine <=> Urocanate. Reaction R01168.
Step 2: Urocanate <=> 4-Imidazolone-5-propanoate. 4-Imidazolone-5-propanoate <=> Urocanate + H2O (R02914, EC 4.2.1.49). Catalysed by urocanate hydratase: hutU (ABI214_16785), hutU (ABI214_16830).
Step 3: 4-Imidazolone-5-propanoate <=> N-Formimino-L-glutamate. 4-Imidazolone-5-propanoate + H2O <=> N-Formimino-L-glutamate (R02288, EC 3.5.2.7). Catalysed by imidazolonepropionase: hutI (ABI214_16740).
Step 4: N-Formimino-L-glutamate <=> N-Formyl-L-glutamate. Reaction R02286.
Step 5: N-Formyl-L-glutamate <=> L-Glutamate. Reaction R00525.
* Alternative to steps 4-5: N-Formimino-L-glutamate <=> L-Glutamate. N-Formimino-L-glutamate + H2O <=> L-Glutamate + Formamide (R02285, EC 3.5.3.8). Catalysed by formiminoglutamase: hutG (ABI214_16735).

## Coenzyme A biosynthesis, pantothenate => CoA (module M00120, complete in this genome)
Step 1: Pantothenate <=> D-4'-Phosphopantothenate. ATP + Pantothenate <=> ADP + D-4'-Phosphopantothenate (R03018, EC 2.7.1.33). Catalysed by type I pantothenate kinase: coaA (ABI214_06675).
Step 2: D-4'-Phosphopantothenate <=> (R)-4'-Phosphopantothenoyl-L-cysteine. Reaction R04230 or R04231.
Step 3: (R)-4'-Phosphopantothenoyl-L-cysteine <=> Pantetheine 4'-phosphate. Reaction R03269.
Step 4: Pantetheine 4'-phosphate <=> Dephospho-CoA. ATP + Pantetheine 4'-phosphate <=> Diphosphate + Dephospho-CoA (R03035, EC 2.7.7.3). Catalysed by pantetheine-phosphate adenylyltransferase: coaD (ABI214_22760).
Step 5: Dephospho-CoA <=> CoA. ATP + Dephospho-CoA <=> ADP + CoA (R00130, EC 2.7.1.24). Catalysed by dephospho-CoA kinase: coaE (ABI214_01045).

## Galactose degradation, Leloir pathway, galactose => alpha-D-glucose-1P (module M00632, complete in this genome)
Step 1: D-Galactose <=> alpha-D-Galactose. Reaction R10619.
Step 2: alpha-D-Galactose <=> alpha-D-Galactose 1-phosphate. ATP + alpha-D-Galactose <=> ADP + alpha-D-Galactose 1-phosphate (R01092, EC 2.7.1.6). Catalysed by galactokinase: galK (ABI214_18105).
Step 3: alpha-D-Galactose 1-phosphate + UDP-glucose <=> UDP-alpha-D-galactose + D-Glucose 1-phosphate. UDP-glucose + alpha-D-Galactose 1-phosphate <=> D-Glucose 1-phosphate + UDP-alpha-D-galactose (R00955, EC 2.7.7.12). Catalysed by UDPglucose--hexose-1-phosphate uridylyltransferase: galT (ABI214_18100).
Step 4: UDP-alpha-D-galactose <=> UDP-glucose. UDP-glucose <=> UDP-alpha-D-galactose (R00291, EC 5.1.3.2). Catalysed by UDP-glucose 4-epimerase: galE (ABI214_03815).

## Leucine biosynthesis, 2-oxoisovalerate => 2-oxoisocaproate (module M00432, complete in this genome)
Step 1: 3-Methyl-2-oxobutanoic acid + Acetyl-CoA <=> alpha-Isopropylmalate. alpha-Isopropylmalate + CoA <=> Acetyl-CoA + 3-Methyl-2-oxobutanoic acid + H2O (R01213, EC 2.3.3.13). Catalysed by 2-isopropylmalate synthase: leuA (ABI214_11775), ABI214_17220.
Step 2: alpha-Isopropylmalate => (2R,3S)-3-Isopropylmalate. alpha-Isopropylmalate <=> 2-Isopropylmaleate + H2O (R03968, EC 4.2.1.33). Catalysed by 3-isopropylmalate/(R)-2-methylmalate dehydratase large subunit: leuC (ABI214_22660); 3-isopropylmalate/(R)-2-methylmalate dehydratase small subunit: leuD (ABI214_22665). Then: (2R,3S)-3-Isopropylmalate <=> 2-Isopropylmaleate + H2O (R04001, EC 4.2.1.33). Catalysed by 3-isopropylmalate/(R)-2-methylmalate dehydratase large subunit: leuC; 3-isopropylmalate/(R)-2-methylmalate dehydratase small subunit: leuD.
Step 3: (2R,3S)-3-Isopropylmalate <=> 4-Methyl-2-oxopentanoate. Reaction R04426 then R01652.

## Glycogen biosynthesis, glucose-1P => glycogen/starch (module M00854, complete in this genome)
Step 1: D-Glucose 1-phosphate <=> UDP-glucose. Reaction R00289.
Step 2: UDP-glucose <=> Amylose. UDP-glucose + Amylose <=> UDP + Amylose (R00292, EC 2.4.1.11). Catalysed by glycogen synthase: ABI214_22445.
Step 3: From the substrate of step 1: D-Glucose 1-phosphate <=> ADP-glucose. ATP + D-Glucose 1-phosphate <=> Diphosphate + ADP-glucose (R00948, EC 2.7.7.27). Catalysed by glucose-1-phosphate adenylyltransferase: glgC (ABI214_05945).
Step 4: ADP-glucose <=> Amylose. Reaction R02421.
Step 5: Amylose <=> Starch (R02110, EC 2.4.1.18). Catalysed by 1,4-alpha-glucan branching enzyme: glgB (ABI214_05090).

## Proline metabolism (module M00972, complete in this genome)
Step 1: L-Ornithine <=> L-Glutamate 5-semialdehyde. L-Ornithine + 2-Oxoglutarate <=> L-Glutamate 5-semialdehyde + L-Glutamate (R00667, EC 2.6.1.13). Catalysed by ornithine--oxo-acid transaminase: rocD (ABI214_20325).
Step 2: L-Glutamate 5-semialdehyde <=> (S)-1-Pyrroline-5-carboxylate. L-Glutamate 5-semialdehyde <=> (S)-1-Pyrroline-5-carboxylate + H2O (R03314). Non-enzymatic.
Step 3: (S)-1-Pyrroline-5-carboxylate <=> L-Proline. L-Proline + NAD+ <=> (S)-1-Pyrroline-5-carboxylate + NADH + H+ (R01248, EC 1.5.1.2). Catalysed by pyrroline-5-carboxylate reductase: proC (ABI214_19110). Alternatively: L-Proline + NADP+ <=> (S)-1-Pyrroline-5-carboxylate + NADPH + H+ (R01251, EC 1.5.1.2). Catalysed by pyrroline-5-carboxylate reductase: proC.
Step 4: L-Proline <=> (S)-1-Pyrroline-5-carboxylate. Reaction R01253.

## Assimilatory sulfate reduction, sulfate => H2S (module M00176, complete in this genome)
Step 1: Sulfate <=> Adenylyl sulfate. ATP + Sulfate <=> Diphosphate + Adenylyl sulfate (R00529, EC 2.7.7.4). Catalysed by bifunctional enzyme CysN/CysC: cysC (ABI214_05325), cysN (ABI214_12835); sulfate adenylyltransferase subunit 2: cysD (ABI214_05330), cysD (ABI214_12840), cysD (ABI214_23815).
Step 2: Adenylyl sulfate <=> 3'-Phosphoadenylyl sulfate. ATP + Adenylyl sulfate <=> ADP + 3'-Phosphoadenylyl sulfate (R00509, EC 2.7.1.25). Catalysed by bifunctional enzyme CysN/CysC: cysC, cysN.
Step 3: 3'-Phosphoadenylyl sulfate <=> Sulfite. Reaction R02021.
Step 4: Sulfite <=> Hydrogen sulfide. Reaction R00858 or R00859.

## Catechol ortho-cleavage, catechol => 3-oxoadipate (module M00568, complete in this genome)
Step 1: Catechol <=> cis,cis-Muconate. Reaction R00817.
Step 2: cis,cis-Muconate <=> (S)-5-Oxo-2,5-dihydrofuran-2-acetate. Reaction R06989.
Step 3: (S)-5-Oxo-2,5-dihydrofuran-2-acetate <=> 2-Oxo-2,3-dihydrofuran-5-acetate (R06990, EC 5.3.3.4). Catalysed by muconolactone D-isomerase: catC (ABI214_06090).
Step 4: 2-Oxo-2,3-dihydrofuran-5-acetate <=> 3-Oxoadipate. 2-Oxo-2,3-dihydrofuran-5-acetate + H2O <=> 3-Oxoadipate (R02991, EC 3.1.1.24). Catalysed by 3-oxoadipate enol-lactonase / 4-carboxymuconolactone decarboxylase: pcaD (ABI214_21440).

## Tetrahydrofolate biosynthesis, GTP => THF (module M00126, partly present)
Step 1: GTP <=> Formamidopyrimidine nucleoside triphosphate. GTP + H2O <=> Formamidopyrimidine nucleoside triphosphate (R00428, EC 3.5.4.16). Catalysed by GTP cyclohydrolase IA: folE (ABI214_11015).
Step 2: Formamidopyrimidine nucleoside triphosphate <=> 2,5-Diaminopyrimidine nucleoside triphosphate. Formamidopyrimidine nucleoside triphosphate + H2O <=> 2,5-Diaminopyrimidine nucleoside triphosphate + Formate (R05046, EC 3.5.4.16). Catalysed by GTP cyclohydrolase IA: folE.
Step 3: 2,5-Diaminopyrimidine nucleoside triphosphate <=> 2,5-Diamino-6-(5'-triphosphoryl-3',4'-trihydroxy-2'-oxopentyl)-amino-4-oxopyrimidine (R05048, EC 3.5.4.16). Catalysed by GTP cyclohydrolase IA: folE.
Step 4: 2,5-Diamino-6-(5'-triphosphoryl-3',4'-trihydroxy-2'-oxopentyl)-amino-4-oxopyrimidine <=> 7,8-Dihydroneopterin 3'-triphosphate. 7,8-Dihydroneopterin 3'-triphosphate + H2O <=> 2,5-Diamino-6-(5'-triphosphoryl-3',4'-trihydroxy-2'-oxopentyl)-amino-4-oxopyrimidine (R04639, EC 3.5.4.16). Catalysed by GTP cyclohydrolase IA: folE.
Step 5: 7,8-Dihydroneopterin 3'-triphosphate <=> Dihydroneopterin phosphate. Reaction R04638.
Step 6: Dihydroneopterin phosphate <=> 7,8-Dihydroneopterin. Reaction R04621.
* Alternative to steps 5-6: 7,8-Dihydroneopterin 3'-triphosphate <=> 7,8-Dihydroneopterin. 7,8-Dihydroneopterin 3'-triphosphate + 3 H2O <=> 7,8-Dihydroneopterin + 3 Orthophosphate (R04620, EC 3.1.3.1). Catalysed by alkaline phosphatase D: ABI214_04825.
Step 7: 7,8-Dihydroneopterin <=> 6-(Hydroxymethyl)-7,8-dihydropterin. 7,8-Dihydroneopterin <=> Glycolaldehyde + 6-(Hydroxymethyl)-7,8-dihydropterin (R03504, EC 4.1.2.25). Catalysed by 7,8-dihydroneopterin aldolase/epimerase/oxygenase: folB (ABI214_11005).
Step 8: 6-(Hydroxymethyl)-7,8-dihydropterin <=> 6-Hydroxymethyl-7,8-dihydropterin diphosphate. ATP + 6-(Hydroxymethyl)-7,8-dihydropterin <=> AMP + 6-Hydroxymethyl-7,8-dihydropterin diphosphate (R03503, EC 2.7.6.3). Catalysed by 2-amino-4-hydroxy-6-hydroxymethyldihydropteridine diphosphokinase: folK (ABI214_11000).
Step 9: From the product of step 7: 6-(Hydroxymethyl)-7,8-dihydropterin <=> Dihydropteroate. 6-(Hydroxymethyl)-7,8-dihydropterin + 4-Aminobenzoate <=> Dihydropteroate + H2O (R03066, EC 2.5.1.15). Catalysed by dihydropteroate synthase: folP (ABI214_11010).
Step 10: From the product of step 8: 6-Hydroxymethyl-7,8-dihydropterin diphosphate <=> Dihydropteroate. 6-Hydroxymethyl-7,8-dihydropterin diphosphate + 4-Aminobenzoate <=> Diphosphate + Dihydropteroate (R03067, EC 2.5.1.15). Catalysed by dihydropteroate synthase: folP.
Step 11: Dihydropteroate <=> Dihydrofolate. Reaction R02237.
Step 12: Dihydrofolate <=> Tetrahydrofolate. Reaction R00936 or R00939.

## Deoxyribonucleotide biosynthesis, ADP/GDP/CDP/UDP => dATP/dGTP/dCTP/dUTP (module M00053, partly present)
Step 1: ADP <=> dADP. dADP + Thioredoxin disulfide + H2O <=> Thioredoxin + ADP (R02017, EC 1.17.4.1). Catalysed by ribonucleoside-diphosphate reductase alpha chain: nrdE.
Step 2: dADP <=> dATP. ATP + dADP <=> ADP + dATP (R01137, EC 2.7.4.6). Catalysed by nucleoside-diphosphate kinase: ndk.
Step 3: New starting compound: GDP <=> dGDP. dGDP + Thioredoxin disulfide + H2O <=> GDP + Thioredoxin (R02019, EC 1.17.4.1). Catalysed by ribonucleoside-diphosphate reductase alpha chain: nrdE.
Step 4: dGDP <=> dGTP. ATP + dGDP <=> ADP + dGTP (R01857, EC 2.7.4.6). Catalysed by nucleoside-diphosphate kinase: ndk.
Step 5: New starting compound: CDP <=> dCDP. dCDP + Thioredoxin disulfide + H2O <=> Thioredoxin + CDP (R02024, EC 1.17.4.1). Catalysed by ribonucleoside-diphosphate reductase alpha chain: nrdE.
Step 6: dCDP <=> dCTP. ATP + dCDP <=> ADP + dCTP (R02326, EC 2.7.4.6). Catalysed by nucleoside-diphosphate kinase: ndk.
Step 7: New starting compound: UDP <=> dUDP. Reaction R02018 (nrdE), as in step 1 of module M00938.
Step 8: dUDP <=> dUTP. Reaction R02331 (ndk), as in step 2 of module M00938.

## Reductive pentose phosphate cycle (Calvin cycle) (module M00165, partly present)
Step 1: CO2 + D-Ribulose 1,5-bisphosphate <=> 3-Phospho-D-glycerate. Reaction R00024.
Step 2: 3-Phospho-D-glycerate <=> 3-Phospho-D-glyceroyl phosphate. Reaction R01512.
Step 3: 3-Phospho-D-glyceroyl phosphate <=> D-Glyceraldehyde 3-phosphate. Reaction R01061 or R01063.
Step 4: D-Glyceraldehyde 3-phosphate <=> Glycerone phosphate. Reaction R01015 (tpiA), as in step 5 of module M00001.
Step 5: D-Glyceraldehyde 3-phosphate + Glycerone phosphate <=> D-Fructose 1,6-bisphosphate. Reaction R01068 (fbaA), as in step 4 of module M00001.
Step 6: D-Fructose 1,6-bisphosphate <=> D-Fructose 6-phosphate. D-Fructose 1,6-bisphosphate + H2O <=> D-Fructose 6-phosphate + Orthophosphate (R00762, EC 3.1.3.11). Catalysed by fructose-1,6-bisphosphatase II: glpX (ABI214_06620).
Step 7: D-Fructose 6-phosphate + D-Glyceraldehyde 3-phosphate <=> D-Erythrose 4-phosphate + D-Xylulose 5-phosphate. Reaction R01067 (tkt), as in step 1 of module M00007.
Step 8: D-Erythrose 4-phosphate + Glycerone phosphate <=> Sedoheptulose 1,7-bisphosphate. Sedoheptulose 1,7-bisphosphate <=> Glycerone phosphate + D-Erythrose 4-phosphate (R01829, EC 4.1.2.13). Catalysed by fructose-bisphosphate aldolase, class II: fbaA.
Step 9: From the product of step 7: D-Erythrose 4-phosphate + D-Fructose 6-phosphate <=> Sedoheptulose 7-phosphate + D-Glyceraldehyde 3-phosphate. Reaction R08575 (tal), as in step 2 of module M00007.
Step 10: From the product of step 8: Sedoheptulose 1,7-bisphosphate <=> Sedoheptulose 7-phosphate. Reaction R01845.
Step 11: Sedoheptulose 7-phosphate + D-Glyceraldehyde 3-phosphate <=> D-Ribose 5-phosphate + D-Xylulose 5-phosphate. Reaction R01641 (tkt), as in step 3 of module M00007.
Step 12: D-Ribose 5-phosphate <=> D-Ribulose 5-phosphate. Reaction R01056.
Step 13: From the product of step 11: D-Xylulose 5-phosphate <=> D-Ribulose 5-phosphate. Reaction R01529 (rpe), as in step 4 of module M00007.
Step 14: D-Ribulose 5-phosphate <=> D-Ribulose 1,5-bisphosphate. Reaction R01523.

## Cobalamin biosynthesis, aerobic, uroporphyrinogen III => precorrin 2 => cobyrinate a,c-diamide (module M00925, partly present)
Step 1: Uroporphyrinogen III <=> Precorrin 2. 2 S-Adenosyl-L-methionine + Uroporphyrinogen III <=> 2 S-Adenosyl-L-homocysteine + Precorrin 2 (R03194, EC 2.1.1.107). Catalysed by uroporphyrin-III C-methyltransferase / precorrin-2 dehydrogenase / sirohydrochlorin ferrochelatase: cobA (ABI214_04610).
Step 2: Precorrin 2 <=> Precorrin 3A. S-Adenosyl-L-methionine + Precorrin 2 <=> S-Adenosyl-L-homocysteine + Precorrin 3A + H+ (R03948, EC 2.1.1.130). Catalysed by precorrin-2 C20-methyltransferase / precorrin-3B C17-methyltransferase: cobJ (ABI214_02010).
Step 3: Precorrin 3A <=> Precorrin 3B. Precorrin 3A + Oxygen + NADH + H+ <=> Precorrin 3B + NAD+ + H2O (R05217, EC 1.14.13.83). Catalysed by precorrin-3B synthase: cobG (ABI214_02000).
Step 4: Precorrin 3B <=> Precorrin 4. S-Adenosyl-L-methionine + Precorrin 3B <=> S-Adenosyl-L-homocysteine + Precorrin 4 (R05180, EC 2.1.1.131). Catalysed by precorrin-2 C20-methyltransferase / precorrin-3B C17-methyltransferase: cobJ.
Step 5: Precorrin 4 <=> Precorrin 5. S-Adenosyl-L-methionine + Precorrin 4 <=> S-Adenosyl-L-homocysteine + Precorrin 5 (R05181, EC 2.1.1.133). Catalysed by precorrin-4/cobalt-precorrin-4 C11-methyltransferase: cobM (ABI214_02085).
Step 6: Precorrin 5 <=> Precorrin 6X. Precorrin 6X + Acetate + S-Adenosyl-L-homocysteine <=> Precorrin 5 + S-Adenosyl-L-methionine + H2O (R05219, EC 2.1.1.152). Catalysed by precorrin-6A synthase: cobF (ABI214_07740).
Step 7: Precorrin 6X <=> Precorrin 6Y. Reaction R05150.
Step 8: Precorrin 6Y <=> Precorrin 8X. 2 S-Adenosyl-L-methionine + Precorrin 6Y <=> 2 S-Adenosyl-L-homocysteine + Precorrin 8X + CO2 (R05149, EC 2.1.1.132). Catalysed by precorrin-6B C5,15-methyltransferase / cobalt-precorrin-6B C5,C15-methyltransferase: cbiE (ABI214_02090).
Step 9: Precorrin 8X <=> Hydrogenobyrinate. Reaction R05177.
Step 10: Hydrogenobyrinate <=> Hydrogenobyrinate a,c diamide. Reaction R05224.
Step 11: Hydrogenobyrinate a,c diamide <=> Cob(II)yrinate a,c diamide. Hydrogenobyrinate a,c diamide + Cobalt ion + ATP + H2O <=> Cob(II)yrinate a,c diamide + Orthophosphate + ADP + H+ (R05227, EC 6.6.1.2). Catalysed by cobaltochelatase CobN: cobN (ABI214_01995).

## C5 isoprenoid biosynthesis, non-mevalonate pathway (module M00096, partly present)
Step 1: D-Glyceraldehyde 3-phosphate + Pyruvate <=> 1-Deoxy-D-xylulose 5-phosphate. Pyruvate + D-Glyceraldehyde 3-phosphate <=> 1-Deoxy-D-xylulose 5-phosphate + CO2 (R05636, EC 2.2.1.7). Catalysed by 1-deoxy-D-xylulose-5-phosphate synthase: dxs (ABI214_03610).
Step 2: 1-Deoxy-D-xylulose 5-phosphate <=> 2-C-Methyl-D-erythritol 4-phosphate. 2-C-Methyl-D-erythritol 4-phosphate + NADP+ <=> 1-Deoxy-D-xylulose 5-phosphate + NADPH + H+ (R05688, EC 1.1.1.267). Catalysed by 1-deoxy-D-xylulose-5-phosphate reductoisomerase: dxr (ABI214_04815).
Step 3: 2-C-Methyl-D-erythritol 4-phosphate <=> 4-(Cytidine 5'-diphospho)-2-C-methyl-D-erythritol. 2-C-Methyl-D-erythritol 4-phosphate + CTP <=> 4-(Cytidine 5'-diphospho)-2-C-methyl-D-erythritol + Diphosphate (R05633, EC 2.7.7.60). Catalysed by 2-C-methyl-D-erythritol 4-phosphate cytidylyltransferase: ispD (ABI214_10745).
Step 4: 4-(Cytidine 5'-diphospho)-2-C-methyl-D-erythritol <=> 2-Phospho-4-(cytidine 5'-diphospho)-2-C-methyl-D-erythritol. 4-(Cytidine 5'-diphospho)-2-C-methyl-D-erythritol + ATP <=> 2-Phospho-4-(cytidine 5'-diphospho)-2-C-methyl-D-erythritol + ADP (R05634, EC 2.7.1.148). Catalysed by 4-diphosphocytidyl-2-C-methyl-D-erythritol kinase: ABI214_07165.
